Starch and sucrose metabolism in Staphylococcus epidermidis VCU071
Subsystem of AGORA2 Staphylococcus epidermidis VCU071, a genome-scale metabolic model of Staphylococcus epidermidis VCU071, version 2.01. It holds 12 reactions and 5 genes.

- Dextrin + 5 H2O => 6 D-glucose in the cytosol. Maltodextrin glucosidase (dextrin) (EC 3.2.1.20), encoded by WP_002473666.1. MetaNetX MNXR94314.
- 2 Sucrose <=> 1F-beta-D-Fructosylsucrose + D-glucose in the cytosol. Sucrose:sucrose 1F-beta-D-fructosyltransferase, encoded by SEVCU071_RS04725 or WP_002474162.1.
- H2O + Sucrose 6-phosphate => D-Fructose + D-Glucose 6-phosphate in the cytosol. beta-fructofuranosidase (EC 3.2.1.26), no gene assigned. MetaNetX MNXR82862.
- 3-Phospho-D-glyceroyl phosphate + D-Glucose 1-phosphate <=> 3-Phospho-D-glycerate + Alpha-D-Glucose 1,6-bisphosphate in the cytosol. 3 phospho D glyceroyl phosphate alpha D glucose 1 phosphate 6 phosphotransferase, encoded by SEVCU071_RS05775. MetaNetX MNXR33785.
- H2O + Isomaltose, Brachiose => 2 D-glucose in the cytosol. Isomaltose 6-alpha-D-glucanohydrolase (EC 3.2.1.10), encoded by WP_002473666.1. MetaNetX MNXR93734.
- H2O + Maltose 6-phosphate => D-Glucose 6-phosphate + D-glucose in the cytosol. maltose-6-phosphate hydrolase (EC 3.2.1.122), no gene assigned. MetaNetX MNXR93691.
- H2O + maltoheptaose => D-glucose + Maltohexaose in the cytosol. Maltodextrin glucosidase (maltoheptaose) (EC 3.2.1.1), encoded by WP_002473666.1. MetaNetX MNXR94230.
- H2O + Maltohexaose => D-glucose + maltopentaose in the cytosol. Maltodextrin glucosidase (maltohexaose) (EC 3.2.1.1), encoded by WP_002473666.1. MetaNetX MNXR94229.
- H2O + maltopentaose => D-glucose + Maltotetraose in the cytosol. Maltodextrin glucosidase (maltopentaose) (EC 3.2.1.1), encoded by WP_002473666.1. MetaNetX MNXR93798.
- H2O + Maltotetraose => D-glucose + maltotriose in the cytosol. Maltodextrin glucosidase (maltotetraose) (EC 3.2.1.1), encoded by WP_002473666.1. MetaNetX MNXR94228.
- H2O + maltotriose => D-glucose + Maltose in the cytosol. Maltodextrin Glucosidase (Maltotriose) (EC 3.2.1.20), encoded by WP_002473666.1. MetaNetX MNXR101619.
- H2O + Maltose => 2 D-glucose in the cytosol. Alpha-Glucosidase (EC 3.2.1.20), encoded by WP_002473666.1 or SEVCU071_RS07820. KEGG R00028; MetaNetX MNXR101350.